One subsystem of AGORA2 Salmonella enterica subsp enterica serovar Agona str 36 H 00, a genome-scale metabolic model of Salmonella enterica subsp enterica serovar Agona str 36 H 00, version 2.01: 4 reactions and 6 genes.

reaction | equation | compartment | EC | gene rule | PMID
Adenine Phosphoribosyltransferase | Adenine + 5-Phospho-alpha-D-ribose 1-diphosphate => AMP + Diphosphate | cytosol | 2.4.2.7, 2.4.2.8 | WP_000127350.1 or SA36_RS11025 | -
Guanine Phosphoribosyltransferase | Guanine + 5-Phospho-alpha-D-ribose 1-diphosphate => GMP + Diphosphate | cytosol | 2.4.2.22, 2.4.2.7, 2.4.2.8 | SA36_RS26450 or SA36_RS26250 | -
Hypoxanthine Phosphoribosyltransferase (Hypoxanthine) | Hypoxanthine + 5-Phospho-alpha-D-ribose 1-diphosphate => IMP + Diphosphate | cytosol | 2.4.2.8 | SA36_RS26450 | -
uracil phosphoribosyltransferase | 5-Phospho-alpha-D-ribose 1-diphosphate + uracil => Diphosphate + UMP | cytosol | 2.4.2.9 | (WP_000706208.1 or SA36_RS20520) and unknown gene | -

Subsystem: Nucleotide salvage pathway